One subsystem of AGORA2 Escherichia coli 541 15, a genome-scale metabolic model of Escherichia coli 541 15, version 2.01: 38 reactions and 69 genes.

1. 6-phospho-beta-glucosidase, EC 3.2.1.86
   Water + Salicin 6-phosphate => 2-(Hydroxymethyl)phenol + D-Glucose 6-phosphate  (cytosol)
   Genes: WP_000078722.1 or WP_000012618.1 or WP_000110319.1 or EC54115_RS11010 or EC54115_RS05600 or WP_001363803.1

2. alpha-D-Glucose 6-phosphate ketol-isomerase, EC 5.3.1.9
   D-Glucose 6-phosphate <=> beta-D-glucose 6-phosphate  (cytosol)
   Genes: EC54115_RS02795 or WP_000789987.1

3. beta-D-Glucose 6-phosphate ketol-isomerase, EC 5.3.1.9
   beta-D-glucose 6-phosphate <=> D-Fructose 6-phosphate  (cytosol)
   Genes: EC54115_RS02795 or WP_000789987.1

4. Phosphofructokinase, EC 2.7.1.11
   ATP + D-Fructose 6-phosphate => ADP + D-Fructose 1,6-bisphosphate + proton  (cytosol)
   Genes: 752785.3.3594_23.peg or 752785.3.4539_22.peg

5. Fructose-Bisphosphate Aldolase, EC 4.1.2.13
   D-Fructose 1,6-bisphosphate <=> Dihydroxyacetone phosphate + Glyceraldehyde 3-phosphate  (cytosol)
   Genes: 752785.3.2646_5.peg or 752785.3.971_4.peg

6. Triose-Phosphate Isomerase, EC 5.3.1.1
   Dihydroxyacetone phosphate <=> Glyceraldehyde 3-phosphate  (cytosol)
   Genes: 752785.3.4536_45.peg

7. Glyceraldehyde-3-Phosphate Dehydrogenase, EC 1.2.1.12, 1.2.1.59
   Glyceraldehyde 3-phosphate + Nicotinamide adenine dinucleotide + hydrogenphosphate <=> 3-Phospho-D-glyceroyl phosphate + proton + Nicotinamide adenine dinucleotide - reduced  (cytosol)
   Genes: 752785.3.3424_11.peg

8. Acylphosphatase, EC 3.6.1.7
   3-Phospho-D-glyceroyl phosphate + Water => 3-Phospho-D-glycerate + proton + hydrogenphosphate  (cytosol)
   Genes: EC54115_RS04070

9. Phosphoglycerate Kinase, EC 2.7.2.3
   3-Phospho-D-glycerate + ATP <=> 3-Phospho-D-glyceroyl phosphate + ADP  (cytosol)
   Genes: 752785.3.2645_30.peg

10. Diphosphoglyceromutase, EC 5.4.2.4
   3-Phospho-D-glyceroyl phosphate <=> 2,3-bisphosphonato-D-glycerate(5-) + proton  (cytosol)
   Genes: EC54115_RS19275

11. Phosphoglycerate Mutase, EC 5.4.2.1, 5.4.2.11, 5.4.2.12
   D-Glycerate 2-phosphate <=> 3-Phospho-D-glycerate  (cytosol)
   Genes: 752785.3.3061_33.peg or 752785.3.3250_34.peg or 752785.3.703_33.peg

12. Fructose-Bisphosphatase, EC 3.1.3.11
   D-Fructose 1,6-bisphosphate + Water => D-Fructose 6-phosphate + hydrogenphosphate  (cytosol)
   Genes: 752785.3.2636_10.peg or 752785.3.388_8.peg or 752785.3.4530_10.peg

13. Glucose-6-Phosphate Isomerase, EC 5.3.1.9
   D-Glucose 6-phosphate <=> D-Fructose 6-phosphate  (cytosol)
   Genes: 752785.3.4354_27.peg

14. phosphoglucomutase, EC 5.4.2.2
   beta D-Glucose 1-phosphate <=> beta-D-glucose 6-phosphate  (cytosol)
   Genes: (EC54115_RS07615 or WP_000775790.1) or (WP_000775790.1 or EC54115_RS07615)

15. Phosphoglucomutase, EC 5.4.2.2, 5.4.2.5, 5.4.2.8
   D-Glucose 1-phosphate <=> D-Glucose 6-phosphate  (cytosol)
   Genes: EC54115_RS09415 or (WP_000775790.1 or EC54115_RS07615)

16. Salicin 6 phosphate glucohydrolase, EC 3.2.1.86
   Water + Salicin 6-phosphate => 2-(Hydroxymethyl)phenol + beta-D-glucose 6-phosphate  (cytosol)
   Genes: EC54115_RS18340 or (WP_000078722.1 or WP_000012618.1 or EC54115_RS05600 or WP_001363803.1 or EC54115_RS11010 or WP_000110319.1) or (WP_000078722.1 or WP_000012618.1 or EC54115_RS11010 or WP_000110319.1 or WP_001363803.1 or EC54115_RS05600)

17. Arbutin 6-phosphate glucohydrolase, EC 3.2.1.86
   Arbutin 6-phosphate + Water => D-Glucose 6-phosphate + Hydroquinone  (cytosol)
   Genes: WP_001363803.1 or EC54115_RS05600 or WP_000110319.1 or EC54115_RS11010 or WP_000078722.1 or WP_000012618.1

18. Arbutin 6-phosphate glucohydrolase, EC 3.2.1.86
   Arbutin 6-phosphate + Water => beta-D-glucose 6-phosphate + Hydroquinone  (cytosol)
   Genes: EC54115_RS18340 or (WP_000078722.1 or WP_000012618.1 or WP_000110319.1 or EC54115_RS11010 or WP_001363803.1 or EC54115_RS05600) or (WP_000012618.1 or WP_000078722.1 or WP_001363803.1 or EC54115_RS05600 or WP_000110319.1 or EC54115_RS11010)

19. alpha-D-Hexose 1-phosphate 1,6-phosphomutase
   alpha-D-Hexose 1-phosphate <=> alpha-D-Hexose 6-phosphate  (cytosol)
   Genes: WP_000775790.1 or EC54115_RS07615

20. alcohol dehydrogenase (ethanol), EC 1.1.1.1, 1.1.1.71
   Ethanol + Nicotinamide adenine dinucleotide <=> Acetaldehyde + proton + Nicotinamide adenine dinucleotide - reduced  (cytosol)
   Genes: (EC54115_RS08340 or WP_000737333.1 or WP_000855625.1 or EC54115_RS01545 or EC54115_RS05275 or EC54115_RS07115 or EC54115_RS14400 or EC54115_RS20265) or (EC54115_RS20265 or EC54115_RS14400 or EC54115_RS07115 or EC54115_RS05275 or EC54115_RS01545 or WP_000737333.1 or WP_000855625.1 or EC54115_RS08340)

21. Aldehyde Dehydrogenase (Acetaldehyde, NAD), EC 1.2.1.3, 1.2.1.5
   Acetaldehyde + Water + Nicotinamide adenine dinucleotide => Acetate + 2 proton + Nicotinamide adenine dinucleotide - reduced  (cytosol)
   Genes: WP_000115932.1 or WP_001075699.1 or WP_001225331.1 or WP_000153502.1 or WP_000183978.1

22. Acetyl Coenzyme A Synthetase, EC 6.2.1.1
   Acetate + ATP + Coenzyme A => Acetyl-CoA + AMP + Diphosphate  (cytosol)
   Genes: EC54115_RS02560 or WP_000078239.1

23. pyruvate dehydrogenase (dihydrolipoamide) reversible, EC 2.3.1.12
   S-Acetyldihydrolipoamide + Coenzyme A <=> Acetyl-CoA + dihydrolipoamide  (cytosol)
   Genes: EC54115_RS21325

24. pyruvate dehydrogenase (dihydrolipoamide dehydrogenase), EC 1.8.1.4
   dihydrolipoamide + Nicotinamide adenine dinucleotide => proton + lipoamide + Nicotinamide adenine dinucleotide - reduced  (cytosol)
   Genes: EC54115_RS21330 or EC54115_RS21330 or EC54115_RS14025

25. aldehyde dehydrogenase D glyceraldehyde NAD
   D-Glyceraldehyde + Water + Nicotinamide adenine dinucleotide => D-glycerate + 2 proton + Nicotinamide adenine dinucleotide - reduced  (cytosol)
   Genes: WP_001225331.1 or WP_000153502.1 or WP_000183978.1 or WP_000115932.1 or WP_001075699.1

26. 6-phospho-beta-glucosidase, EC 3.2.1.86
   6-Phospho-beta-D-glucosyl-(1,4)-D-glucose + Water => D-Glucose 6-phosphate + D-glucose  (cytosol)
   Genes: (EC54115_RS05600 or WP_001363803.1 or EC54115_RS11010 or WP_000110319.1 or WP_000078722.1 or WP_000012618.1) or (EC54115_RS11010 or WP_000110319.1 or EC54115_RS05600 or WP_001363803.1 or WP_000078722.1 or WP_000012618.1)

27. aldose 1-epimerase (glucose), reversible, EC 5.1.3.3
   beta D-glucose <=> D-glucose  (cytosol)
   Genes: (EC54115_RS09135 or EC54115_RS01560) or (WP_000999475.1 or EC54115_RS09120)

28. Hexokinase (D-Glucose:ATP), EC 2.7.1.1, 2.7.1.2
   ATP + D-glucose => ADP + D-Glucose 6-phosphate + proton  (cytosol)
   Genes: EC54115_RS16150 or WP_000170347.1

29. Enolase, EC 4.2.1.11
   D-Glycerate 2-phosphate <=> Water + Phosphoenolpyruvate  (cytosol)
   Genes: 752785.3.2834_3.peg

30. Pyruvate Kinase, EC 2.7.1.40
   ADP + proton + Phosphoenolpyruvate => ATP + Pyruvate  (cytosol)
   Genes: 752785.3.2187_36.peg or 752785.3.3641_36.peg

31. L-Lactate Dehydrogenase, EC 1.1.1.27
   L-lactate + Nicotinamide adenine dinucleotide <=> proton + Nicotinamide adenine dinucleotide - reduced + Pyruvate  (cytosol)
   Genes: EC54115_RS08250 or EC54115_RS08250

32. phosphoenolpyruvate synthase, EC 2.7.9.2
   ATP + Water + Pyruvate => AMP + 2 proton + Phosphoenolpyruvate + hydrogenphosphate  (cytosol)
   Genes: WP_000069393.1 or EC54115_RS06420

33. fructose-1-phosphate kinase, EC 2.7.1.56
   ATP + D-Fructose 1-phosphate => ADP + D-Fructose 1,6-bisphosphate + proton  (cytosol)
   Genes: ((EC54115_RS19840 or WP_000091253.1) and unknown gene) or (WP_000053415.1 or EC54115_RS09130)

34. Glucose-1-phosphatase, irreversible
   D-Glucose 1-phosphate + Water => D-glucose + hydrogenphosphate  (cytosol)
   Genes: EC54115_RS04245 or WP_001446300.1

35. glucose-1-phosphate adenylyltransferase, EC 2.7.7.27
   ATP + D-Glucose 1-phosphate + proton => ADP alpha-D-glucoside(2-) + Diphosphate  (cytosol)
   Genes: (EC54115_RS23290 or WP_000253985.1) and unknown gene

36. ATPD-glucose 6-phosphotransferase, EC 2.7.1.1
   ATP + beta D-glucose => ADP + beta-D-glucose 6-phosphate + proton  (cytosol)
   Genes: EC54115_RS16150 or WP_000170347.1

37. 3-Phospho-D-erythronate hydro-lyase
   3-Phospho-D-erythronate <=> Water + Phosphoenol-4-deoxy-3-tetrulosonate  (cytosol)
   Genes: WP_001255609.1 or EC54115_RS15630

38. Phosphofructokinase, EC 2.7.1.11
   ATP + D-Tagatose 6-phosphate => ADP + proton + D-Tagatose 1,6-biphosphate  (cytosol)
   Genes: (unknown gene and (WP_000091253.1 or EC54115_RS19840)) or EC54115_RS01925 or (WP_000053415.1 or EC54115_RS09130)

Subsystem: Glycolysis/gluconeogenesis